Aminobenzoate degradation in Escherichia coli KTE143
Subsystem of AGORA2 Escherichia coli KTE143, a genome-scale metabolic model of Escherichia coli KTE143, version 2.01. It holds 4 reactions and 7 genes.

- 4-hydroxybenzoate + H+ ⇌ CO2 + Phenol in the cytosol. 4 hydroxybenzoate carboxy lyase phenol forming, encoded by A1YW_RS00570 or WP_001572265.1.
- 4-nitrophenyl phosphate(2-) + H2O → H+ + phosphate + 4-Hydroxynitrobenzene, p-Nitrophenol in the cytosol. 4-Nitrophenyl phosphate phosphohydrolase (EC 3.1.3.1, 3.1.3.2, 3.1.3.41), encoded by (A1YW_RS20675 or WP_000814389.1) or WP_000114248.1.
- anthranilate + ATP ⇌ N-Adenylylanthranilate + Diphosphate in the cytosol. ATP:anthranilate N-adenylyltransferase, encoded by A1YW_RS21705.
- Benzamide + H2O → benzoate + Ammonium in the cytosol. Acylamide aminohydrolase (EC 3.5.1.4), encoded by A1YW_RS21465.